Pathway: Taurine and hypotaurine metabolism - Neisseria meningitidis G2136 (serogroup B)
KEGG pathway nmd00430
Organism: Neisseria meningitidis G2136 (serogroup B) (Prokaryotes > Bacteria > Betaproteobacteria > Neisseria)
Genes are placed on KEGG's reference pathway by orthology. The organism may not use every step.
Only part of this genome's gene assignments is listed here.
Class: Metabolism > Metabolism of other amino acids

## Phosphate acetyltransferase-acetate kinase pathway, acetyl-CoA => acetate (module M00579, complete in this genome)
1. Acetyl-CoA <=> Acetyl phosphate. Acetyl-CoA + Orthophosphate <=> CoA + Acetyl phosphate (R00230, EC 2.3.1.8). Catalysed by phosphate acetyltransferase: pta (NMBG2136_0570).
2. Acetyl phosphate <=> Acetate. ATP + Acetate <=> ADP + Acetyl phosphate (R00315, EC 2.7.2.1). Catalysed by acetate kinase: NMBG2136_1399.

## Further reactions
L-Glutamate => 2-Oxoglutarate. L-Glutamate + NAD+ + H2O <=> 2-Oxoglutarate + Ammonia + NADH + H+ (R00243, EC 1.4.1.2). Catalysed by glutamate dehydrogenase: NMBG2136_1368.
Taurine => 5-L-Glutamyl-taurine. (5-L-Glutamyl)-peptide + Taurine <=> Peptide + 5-L-Glutamyl-taurine (R01687, EC 2.3.2.2). Catalysed by gamma-glutamyltranspeptidase / glutathione hydrolase: ggt (NMBG2136_1006).

## Modules complete in this genome
Phosphate acetyltransferase-acetate kinase pathway, acetyl-CoA => acetate (M00579)
